One subsystem of Leaf41 (apachecolab/GEM-Generation-Pipeline), a genome-scale metabolic model of an organism or community that the file does not name: 12 reactions and 9 genes.

1. 5 carboxymethyl 2 hydroxymuconate delta isomerase, EC 5.3.3.10
   5-Carboxymethyl-2-hydroxymuconate -> 5-Carboxy-2-oxohept-3-enedioate  (cytosol)

2. 3 4 dihydroxyphenylacetate 2 3 dioxygenase, EC 1.13.11.15
   3-4-Dihydroxyphenylacetate + O_2 -> 2-Hydroxy-5-carboxymethylmuconate-Semialdehyde + H+  (cytosol)

3. 2-hydroxyhepta-2,4-diene-1,7-dioate isomerase
   2-Hydroxyhepta-2-4-dienedioate <-> 2-Oxohept-3-ene-1,7-dioate  (cytosol)
   Genes: WP_056849199.1

4. 2-oxo-hept-3-ene-1,7-dioate hydratase, EC 4.2.1.-
   2-Oxohept-3-ene-1,7-dioate + H_2O -> 2,4-Dihydroxyhept-2-enedioate  (cytosol)

5. 2,4-dihydroxyhept-2-ene-1,7-dioic acid aldolase, EC 4.1.2.52
   2,4-Dihydroxyhept-2-enedioate -> Pyruvate + Succinic semialdehyde  (cytosol)

6. Prephenate dehydrogenase  NADP, EC 1.3.1.13
   NADP+ + Prephenate -> 3-(4-Hydroxyphenyl)pyruvate + CO_2 + NADPH  (cytosol)
   Genes: WP_056848523.1

7. 4 Hydroxyphenylpyruvateoxygen oxidoreductase, EC 1.13.11.27
   3-(4-Hydroxyphenyl)pyruvate + O_2 -> CO_2 + Homogentisate  (cytosol)
   Genes: WP_056851382.1

8. Homogentisateoxygen 1 2 oxidoreductase  decyclizing, EC 1.13.11.5
   Homogentisate + O_2 -> 4 Maleylacetoacetate + H+  (cytosol)

9. Maleylacetoacetate isomerase, EC 5.2.1.2
   4 Maleylacetoacetate -> 4 Fumarylacetoacetate  (cytosol)

10. Fumarylacetoacetase, EC 3.7.1.2
   4 Fumarylacetoacetate + H_2O -> Acetoacetate + Fumarate + H+  (cytosol)
   Genes: WP_056851379.1

11. Tyrosine transaminase, EC 2.6.1.1, 2.6.1.5, 2.6.1.57, 2.6.1.9
   2-Oxoglutarate + L-Tyrosine <-> 3-(4-Hydroxyphenyl)pyruvate + L-Glutamate  (cytosol)
   Genes: WP_056848890.1 or WP_056850382.1 or WP_056851071.1 or WP_056851588.1 or WP_200926327.1

12. Tyrosine transaminase  irreversible, EC 2.6.1.1, 2.6.1.5, 2.6.1.57, 2.6.1.9
   3-(4-Hydroxyphenyl)pyruvate + L-Glutamate -> 2-Oxoglutarate + L-Tyrosine  (cytosol)
   Genes: WP_200926327.1

Subsystem: Tyrosine metabolism